Path2Models BMID000000141439: Benzoxazinoid biosynthesis
Organism: Rhodopseudomonas palustris (strain ATCC BAA-98 / CGA009)
1 reaction and 1 gene.
The model assigns no subsystems; reactions are grouped by the KEGG pathway of their KEGG reaction, so a group may be only a fragment of its pathway. Arrows are two-way because the pipeline did not curate directions.

reaction | equation | compartment | EC | gene rule | PMID
(1S,2R)-1-C-(indol-3-yl)glycerol 3-phosphate D-glyceraldehyde-3-phosphate-lyase | indole + D-glyceraldehyde 3-phosphate <-> (1S,2R)-1-C-(indol-3-yl)glycerol 3-phosphate(2-) | intracellular | 4.1.2.8, 4.2.1.20 | RPA0070 | -